# Sulfur cycle - Bacillus subtilis subsp. subtilis OH 131.1
KEGG pathway bsus01320
Organism: Bacillus subtilis subsp. subtilis OH 131.1 (Prokaryotes > Bacteria > Bacilli > Bacillus)
Derived from the reference map by orthology, which does not show that the pathway is active here.
Class: Pathway map

Assimilatory sulfate reduction, sulfate => H2S (module M00176, complete in this genome):
Step 1: Sulfate => Adenylyl sulfate. ATP + Sulfate <=> Diphosphate + Adenylyl sulfate (R00529, EC 2.7.7.4). Catalysed by sulfate adenylyltransferase: sat (Q433_06170), sat (Q433_08950).
Step 2: Adenylyl sulfate => 3'-Phosphoadenylyl sulfate. ATP + Adenylyl sulfate <=> ADP + 3'-Phosphoadenylyl sulfate (R00509, EC 2.7.1.25). Catalysed by adenylylsulfate kinase: Q433_06165, Q433_08955.
Step 3: 3'-Phosphoadenylyl sulfate => Sulfite. Thioredoxin + 3'-Phosphoadenylyl sulfate <=> Thioredoxin disulfide + Sulfite + Adenosine 3',5'-bisphosphate (R02021, EC 1.8.4.8). Catalysed by phosphoadenosine phosphosulfate reductase: Q433_06175, Q433_08940.
Step 4: Sulfite => Hydrogen sulfide. Hydrogen sulfide + 3 NADP+ + 3 H2O <=> Sulfite + 3 NADPH + 3 H+ (R00858, EC 1.8.1.2). Catalysed by sulfite reductase (NADPH) flavoprotein alpha-component: Q433_18345; sulfite reductase (NADPH) hemoprotein beta-component: Q433_18340.

Further reactions:
* Hydrogen sulfide => L-Cysteine. O-Acetyl-L-serine + Hydrogen sulfide <=> L-Cysteine + Acetate (R00897, EC 2.5.1.47). Catalysed by cysteine synthase: Q433_00450, Q433_16265.

Modules complete in this genome:
* Cysteine biosynthesis, serine => cysteine (M00021)
* Assimilatory sulfate reduction, sulfate => H2S (M00176)
